One subsystem of Path2Models BMID000000141589, a genome-scale metabolic model of Bartonella clarridgeiae (strain CIP 104772 / 73): 11 reactions and 12 genes.
The model assigns no subsystems; reactions are grouped by the KEGG pathway of their KEGG reaction, so a group may be only a fragment of its pathway. Arrows are two-way because the pipeline did not curate directions.

reaction | equation | compartment | EC | gene rule | PMID
ATP:L-aspartate 4-phosphotransferase | ATP + L-aspartate(1-) <-> 4-phosphonato-L-aspartic acid(2-) + ADP | intracellular | 2.7.2.4 | BARCL_1053 or MetaCyc_GC2L_1099_MONOMER | -
L-Aspartate-4-semialdehyde:NADP+ oxidoreductase (phosphorylating) | H(+) + 4-phosphonato-L-aspartic acid(2-) + NADPH <-> L-aspartate 4-semialdehyde + NADP(+) + phosphate | intracellular | 1.2.1.11 | BARCL_0502 or MetaCyc_GC2L_518_MONOMER | -
L-homoserine:NADP+ oxidoreductase | H(+) + L-aspartate 4-semialdehyde + NADPH <-> L-homoserine zwitterion + NADP(+) | intracellular | 1.1.1.3 | MetaCyc_GC2L_512_MONOMER | -
ATP:L-methionine S-adenosyltransferase | H2O + ATP + L-methionine zwitterion <-> diphosphate(3-) + S-adenosyl-L-methionine + phosphate | intracellular | 2.5.1.6 | BARCL_0164 or MetaCyc_GC2L_166_MONOMER | -
S-Adenosyl-L-homocysteine hydrolase | S-adenosyl-L-homocysteine + H2O <-> homocysteine zwitterion + adenosine | intracellular | 3.3.1.1 | BARCL_0038 or MetaCyc_GC2L_38_MONOMER | -
5-Methyltetrahydrofolate:L-homocysteine S-methyltransferase | L-methionine zwitterion + (6S)-5,6,7,8-tetrahydrofolate <-> homocysteine zwitterion + 5-methyltetrahydrofolate(2-) | intracellular | 2.1.1.13, 2.1.1.14 | - | -
L-Serine hydro-lyase | 2-aminoacrylic acid + H2O <-> L-serine | intracellular | 4.3.1.17 | BARCL_0889 | -
L-cysteate:2-oxoglutarate aminotransferase | 2-oxoglutarate + L-cysteate(1-) <-> 3-sulfonatopyruvate(2-) + L-glutamate | intracellular | 2.6.1.1 | BARCL_0344 or MetaCyc_GC2L_355_MONOMER | -
3-sulfino-L-alanine:2-oxoglutarate aminotransferase | 2-oxoglutarate + 3-sulfino-L-alanine <-> 3-sulfinyl-pyruvate + L-glutamate | intracellular | 2.6.1.-, 2.6.1.1 | BARCL_0344 | -
L-Cysteine:2-oxoglutarate aminotransferase | 2-oxoglutarate + L-cysteine zwitterion <-> 3-mercaptopyruvate + L-glutamate | intracellular | 2.6.1.1, 2.6.1.3 | BARCL_0344 | -
L-cysteine:2-oxoglutarate aminotransferase | 2-oxoglutarate + L-cysteine zwitterion <-> 3-mercaptopyruvate + glutamate(1-) | intracellular | 2.6.1.1 | BARCL_0344 | -

Genes: BARCL_1053, MetaCyc_GC2L_1099_MONOMER, BARCL_0502, MetaCyc_GC2L_518_MONOMER, BARCL_0164, MetaCyc_GC2L_166_MONOMER, BARCL_0038, MetaCyc_GC2L_38_MONOMER, BARCL_0889, BARCL_0344, MetaCyc_GC2L_355_MONOMER, MetaCyc_GC2L_512_MONOMER

Subsystem: Cysteine and methionine metabolism